Pathway: Valine, leucine and isoleucine degradation - Pseudomonas sp. AN-1
KEGG pathway psao00280
Organism: Pseudomonas sp. AN-1 (Prokaryotes > Bacteria > other Gammaproteobacteria > Pseudomonas)
Projected from a reference pathway through KEGG orthologs, so not all of it need apply to this organism.
Only part of this genome's gene assignments is listed here.
Class: Metabolism > Amino acid metabolism

Leucine degradation, leucine => acetoacetate + acetyl-CoA (module M00036, complete in this genome)
1) L-Leucine <=> 4-Methyl-2-oxopentanoate. L-Leucine + 2-Oxoglutarate <=> 4-Methyl-2-oxopentanoate + L-Glutamate (R01090, EC 2.6.1.42). Catalysed by branched-chain amino acid aminotransferase: SK095_18475.
2) 4-Methyl-2-oxopentanoate + Enzyme N6-(lipoyl)lysine => [Dihydrolipoyllysine-residue (2-methylpropanoyl)transferase] S-(3-methylbutanoyl)dihydrolipoyllysine. 4-Methyl-2-oxopentanoate + Thiamin diphosphate <=> 3-Methyl-1-hydroxybutyl-ThPP + CO2 (R07601, EC 1.2.4.4). Catalysed by 2-oxoisovalerate dehydrogenase E1 component subunit alpha: pdhA (SK095_11225); 2-oxoisovalerate dehydrogenase E1 component subunit beta: SK095_11220. Then: 3-Methyl-1-hydroxybutyl-ThPP + Enzyme N6-(lipoyl)lysine <=> [Dihydrolipoyllysine-residue (2-methylpropanoyl)transferase] S-(3-methylbutanoyl)dihydrolipoyllysine + Thiamin diphosphate (R07602, EC 1.2.4.4). Catalysed by 2-oxoisovalerate dehydrogenase E1 component subunit alpha: pdhA; 2-oxoisovalerate dehydrogenase E1 component subunit beta: SK095_11220.
3) [Dihydrolipoyllysine-residue (2-methylpropanoyl)transferase] S-(3-methylbutanoyl)dihydrolipoyllysine => 3-Methylbutanoyl-CoA + Enzyme N6-(dihydrolipoyl)lysine. 3-Methylbutanoyl-CoA + Enzyme N6-(dihydrolipoyl)lysine <=> CoA + [Dihydrolipoyllysine-residue (2-methylpropanoyl)transferase] S-(3-methylbutanoyl)dihydrolipoyllysine (R04097, EC 2.3.1.168). Catalysed by 2-oxoisovalerate dehydrogenase E2 component (dihydrolipoyl transacylase): SK095_11215.
4) Enzyme N6-(dihydrolipoyl)lysine => Enzyme N6-(lipoyl)lysine. Enzyme N6-(dihydrolipoyl)lysine + NAD+ <=> Enzyme N6-(lipoyl)lysine + NADH + H+ (R07618, EC 1.8.1.4). Catalysed by dihydrolipoyl dehydrogenase: lpdA (SK095_01825).
5) From the product of step 3: 3-Methylbutanoyl-CoA => 3-Methylcrotonyl-CoA. 3-Methylbutanoyl-CoA + FAD <=> 3-Methylcrotonyl-CoA + FADH2 (R04095, EC 1.3.8.4). Catalysed by isovaleryl-CoA dehydrogenase: SK095_13025.
6) 3-Methylcrotonyl-CoA => 3-Methylglutaconyl-CoA. ATP + 3-Methylcrotonyl-CoA + HCO3- <=> ADP + Orthophosphate + 3-Methylglutaconyl-CoA (R04138, EC 6.4.1.4). Catalysed by 3-methylcrotonyl-CoA carboxylase alpha subunit: SK095_13040; 3-methylcrotonyl-CoA carboxylase beta subunit: SK095_13030.
7) 3-Methylglutaconyl-CoA <=> (S)-3-Hydroxy-3-methylglutaryl-CoA. (S)-3-Hydroxy-3-methylglutaryl-CoA <=> 3-Methylglutaconyl-CoA + H2O (R02085, EC 4.2.1.18). Catalysed by methylglutaconyl-CoA hydratase: SK095_13035.
8) (S)-3-Hydroxy-3-methylglutaryl-CoA => Acetoacetate. (S)-3-Hydroxy-3-methylglutaryl-CoA <=> Acetyl-CoA + Acetoacetate (R01360, EC 4.1.3.4). Catalysed by hydroxymethylglutaryl-CoA lyase: SK095_13045.

Further reactions
  L-Leucine <=> 4-Methyl-2-oxopentanoate. L-Leucine + H2O + NAD+ <=> 4-Methyl-2-oxopentanoate + Ammonia + NADH + H+ (R01088, EC 1.4.1.9). Catalysed by leucine dehydrogenase: SK095_11230, SK095_18195.
  3-Methyl-2-oxobutanoic acid + Thiamin diphosphate => 2-Methyl-1-hydroxypropyl-ThPP. 3-Methyl-2-oxobutanoic acid + Thiamin diphosphate <=> 2-Methyl-1-hydroxypropyl-ThPP + CO2 (R07599, EC 1.2.4.4). Catalysed by 2-oxoisovalerate dehydrogenase E1 component subunit alpha: pdhA; 2-oxoisovalerate dehydrogenase E1 component subunit beta: SK095_11220.
  2-Methyl-1-hydroxypropyl-ThPP + Enzyme N6-(lipoyl)lysine <=> [Dihydrolipoyllysine-residue (2-methylpropanoyl)transferase] S-(2-methylpropanoyl)dihydrolipoyllysine + Thiamin diphosphate (R07600, EC 1.2.4.4). Catalysed by 2-oxoisovalerate dehydrogenase E1 component subunit alpha: pdhA; 2-oxoisovalerate dehydrogenase E1 component subunit beta: SK095_11220.
  (S)-3-Methyl-2-oxopentanoic acid + Thiamin diphosphate => 2-Methyl-1-hydroxybutyl-ThPP. (S)-3-Methyl-2-oxopentanoic acid + Thiamin diphosphate <=> 2-Methyl-1-hydroxybutyl-ThPP + CO2 (R07603, EC 1.2.4.4). Catalysed by 2-oxoisovalerate dehydrogenase E1 component subunit alpha: pdhA; 2-oxoisovalerate dehydrogenase E1 component subunit beta: SK095_11220.
  Enzyme N6-(lipoyl)lysine + 2-Methyl-1-hydroxybutyl-ThPP => [Dihydrolipoyllysine-residue (2-methylpropanoyl)transferase] S-(2-methylbutanoyl)dihydrolipoyllysine + Thiamin diphosphate. 2-Methyl-1-hydroxybutyl-ThPP + Enzyme N6-(lipoyl)lysine <=> [Dihydrolipoyllysine-residue (2-methylpropanoyl)transferase] S-(2-methylbutanoyl)dihydrolipoyllysine + Thiamin diphosphate (R07604, EC 1.2.4.4). Catalysed by 2-oxoisovalerate dehydrogenase E1 component subunit alpha: pdhA; 2-oxoisovalerate dehydrogenase E1 component subunit beta: SK095_11220.
  [Dihydrolipoyllysine-residue (2-methylpropanoyl)transferase] S-(2-methylbutanoyl)dihydrolipoyllysine => (S)-2-Methylbutanoyl-CoA + Enzyme N6-(dihydrolipoyl)lysine. (S)-2-Methylbutanoyl-CoA + Enzyme N6-(dihydrolipoyl)lysine <=> CoA + [Dihydrolipoyllysine-residue (2-methylpropanoyl)transferase] S-(2-methylbutanoyl)dihydrolipoyllysine (R03174, EC 2.3.1.168). Catalysed by 2-oxoisovalerate dehydrogenase E2 component (dihydrolipoyl transacylase): SK095_11215.
  2-Methylbut-2-enoyl-CoA => (2S,3S)-3-Hydroxy-2-methylbutanoyl-CoA. (2S,3S)-3-Hydroxy-2-methylbutanoyl-CoA <=> 2-Methylbut-2-enoyl-CoA + H2O (R04204, EC 4.2.1.17). Catalysed by enoyl-CoA hydratase: SK095_02190, SK095_03680, paaF (SK095_17010); 3-hydroxyacyl-CoA dehydrogenase / enoyl-CoA hydratase / 3-hydroxybutyryl-CoA epimerase / enoyl-CoA isomerase: fadB (SK095_00800).
  (2S,3S)-3-Hydroxy-2-methylbutanoyl-CoA <=> 2-Methylacetoacetyl-CoA. (2S,3S)-3-Hydroxy-2-methylbutanoyl-CoA + NAD+ <=> 2-Methylacetoacetyl-CoA + NADH + H+ (R04203, EC 1.1.1.35). Catalysed by 3-hydroxyacyl-CoA dehydrogenase / enoyl-CoA hydratase / 3-hydroxybutyryl-CoA epimerase / enoyl-CoA isomerase: fadB.
  2-Methylacetoacetyl-CoA => Propanoyl-CoA + Acetyl-CoA. Propanoyl-CoA + Acetyl-CoA <=> CoA + 2-Methylacetoacetyl-CoA (R00927, EC 2.3.1.16). Catalysed by acetyl-CoA acyltransferase: fadA (SK095_00805), SK095_03305, SK095_03425.
  Acetyl-CoA <=> Acetoacetyl-CoA. 2 Acetyl-CoA <=> CoA + Acetoacetyl-CoA (R00238, EC 2.3.1.16, 2.3.1.9). Catalysed by acetyl-CoA C-acetyltransferase: SK095_02185, SK095_02725, SK095_03865, SK095_03900, SK095_18795; acetyl-CoA acyltransferase: fadA, SK095_03305, SK095_03425.
  [Dihydrolipoyllysine-residue (2-methylpropanoyl)transferase] S-(2-methylpropanoyl)dihydrolipoyllysine => 2-Methylpropanoyl-CoA + Enzyme N6-(dihydrolipoyl)lysine. 2-Methylpropanoyl-CoA + Enzyme N6-(dihydrolipoyl)lysine <=> CoA + [Dihydrolipoyllysine-residue (2-methylpropanoyl)transferase] S-(2-methylpropanoyl)dihydrolipoyllysine (R02662, EC 2.3.1.168). Catalysed by 2-oxoisovalerate dehydrogenase E2 component (dihydrolipoyl transacylase): SK095_11215.
  2-Methylprop-2-enoyl-CoA => (S)-3-Hydroxyisobutyryl-CoA. 2-Methylprop-2-enoyl-CoA + H2O <=> (S)-3-Hydroxyisobutyryl-CoA (R04224, EC 4.2.1.17). Catalysed by enoyl-CoA hydratase: SK095_02190, SK095_03680, paaF; 3-hydroxyacyl-CoA dehydrogenase / enoyl-CoA hydratase / 3-hydroxybutyryl-CoA epimerase / enoyl-CoA isomerase: fadB.
  (S)-3-Hydroxyisobutyrate <=> (S)-Methylmalonate semialdehyde. (S)-3-Hydroxyisobutyrate + NAD+ <=> (S)-Methylmalonate semialdehyde + NADH + H+ (R05066, EC 1.1.1.31). Catalysed by 3-hydroxyisobutyrate dehydrogenase: mmsB (SK095_02380).
  3-Methylcrotonyl-CoA <=> 3-Hydroxyisovaleryl-CoA. 3-Hydroxyisovaleryl-CoA <=> 3-Methylcrotonyl-CoA + H2O (R04137, EC 4.2.1.17). Catalysed by enoyl-CoA hydratase: SK095_02190, SK095_03680, paaF; 3-hydroxyacyl-CoA dehydrogenase / enoyl-CoA hydratase / 3-hydroxybutyryl-CoA epimerase / enoyl-CoA isomerase: fadB.
  Acetoacetate <=> Acetoacetyl-CoA. Succinyl-CoA + Acetoacetate <=> Succinate + Acetoacetyl-CoA (R00410, EC 2.8.3.5). Catalysed by 3-oxoacid CoA-transferase subunit A: SK095_03855, SK095_13050; 3-oxoacid CoA-transferase subunit B: SK095_03860, SK095_13055.
  L-Valine <=> 3-Methyl-2-oxobutanoic acid. L-Valine + 2-Oxoglutarate <=> 3-Methyl-2-oxobutanoic acid + L-Glutamate (R01214, EC 2.6.1.42). Catalysed by branched-chain amino acid aminotransferase: SK095_18475.
  L-Valine <=> 3-Methyl-2-oxobutanoic acid. L-Valine + H2O + NAD+ <=> 3-Methyl-2-oxobutanoic acid + Ammonia + NADH + H+ (R01434, EC 1.4.1.9). Catalysed by leucine dehydrogenase: SK095_11230, SK095_18195.
  2-Methyl-3-oxopropanoate => Propanoyl-CoA. 2-Methyl-3-oxopropanoate + CoA + NAD+ <=> Propanoyl-CoA + CO2 + NADH + H+ (R00922, EC 1.2.1.27). Catalysed by malonate-semialdehyde dehydrogenase (acetylating) / methylmalonate-semialdehyde dehydrogenase: SK095_02385.
  L-Isoleucine <=> (S)-3-Methyl-2-oxopentanoic acid. L-Isoleucine + 2-Oxoglutarate <=> (S)-3-Methyl-2-oxopentanoic acid + L-Glutamate (R02199, EC 2.6.1.42). Catalysed by branched-chain amino acid aminotransferase: SK095_18475.
  L-3-Aminoisobutanoate <=> (S)-Methylmalonate semialdehyde. L-Alanine + (S)-Methylmalonate semialdehyde <=> Pyruvate + L-3-Aminoisobutanoate (R04187, EC 2.6.1.18). Catalysed by beta-alanine--pyruvate transaminase: SK095_03925.

Modules complete in this genome
  Leucine degradation, leucine => acetoacetate + acetyl-CoA (M00036)
